Glutathione metabolism in Rickettsia rickettsii str. Hino
Subsystem of Path2Models BMID000000141695, a genome-scale metabolic model of Rickettsia rickettsii str. Hino. It holds 4 reactions and 3 genes.
The model assigns no subsystems; reactions are grouped by the KEGG pathway of their KEGG reaction, so a group may be only a fragment of its pathway. Arrows are two-way because the pipeline did not curate directions.

1. Isocitrate:NADP+ oxidoreductase (decarboxylating) (MNXR31729_i), EC 1.1.1.42
   CO(2) + 2-oxoglutarate + NADPH <-> NADP(+) + isocitrate(3-)  (intracellular)
   Genes: RPJ_01985

2. RX:glutathione R-transferase (MNXR51629_i), EC 2.5.1.18
   hexyl group + R-S-Glutathione <-> glutathione + RX  (intracellular)
   Genes: RPJ_03795

3. L-cysteinylglycine dipeptidase (MNXR718_i), EC 3.4.11.1, 3.4.11.2, 3.4.11.23, 3.4.13.-, 3.4.13.18, 3.4.13.3
   H2O + L-cysteinylglycine <-> glycine + L-cysteine zwitterion  (intracellular)
   Genes: RPJ_01035

4. R04951 (MNXR15854_i), EC 3.4.11.1, 3.4.11.2, 3.4.11.23, 3.4.13.-
   H2O + R-S-Cysteinylglycine <-> S-alkyl-L-cysteine + glycine  (intracellular)
   Genes: RPJ_01035